Model Exported from COBRA Toolbox (emilpaulitz/PCM): MetaCyc:L-Ndelta-acetylornithine biosynthesis
Organism: an organism or community that the file does not name
5 reactions and 3 genes.

reaction | equation | compartment | EC | gene rule | PMID
ATP:L-glutamate 5-phosphotransferase | Adenosine 5-triphosphate + Glutamate + 2 H+, proton → Adenosine 5-diphosphate + L-gamma-glutamyl | chloroplast | 2.7.2.11 | lcl_NC_052352.1_prot_XP_038886603.1_2370 | -
L-glutamate-5-semialdehyde:NADP+ 5-oxidoreductase (phosphorylating) | NADPH + L-gamma-glutamyl → NADP+ + Orthophosphate + H+, proton + L-glutamic | chloroplast | 1.2.1.41 | lcl_NC_052352.1_prot_XP_038886603.1_2370 | -
(spontaneous) | L-glutamic ⇌ H2O, water + H+, proton + (S)-1-pyrroline-5-carboxylate | chloroplast | - | - | -
L-arginine amidinohydrolase | H2O, water + L-Arginine ⇌ L-Ornithine + Urea | chloroplast | 3.5.3.1 | lcl_NC_052360.1_prot_XP_038875641.1_2594 or lcl_NC_052360.1_prot_XP_038906761.1_1427 | -
L-ornithine:2-oxo-acid aminotransferase | alpha-Ketoglutarate, 2-Oxoglutarate + L-Ornithine + H+, proton ⇌ Glutamate + L-glutamic | chloroplast | 2.6.1.13 | - | -